cdm-no_metals_controlContext_Model (extrevaro/e-merlin): Transport, Inner Membrane
Organism: Pseudomonas putida KT2440
152 reactions and 145 genes.
The model file names no subsystems; reactions are grouped by the subsystem or pathway that their identifiers have in BiGG, VMH, KEGG or MetaCyc, so a group may be only a fragment of its pathway.

1. 2-Acyl-sn-glycero-3-phosphoethanolamine (n-C16:0) transporter via facilitated diffusion (periplasm)
   2-Acyl-sn-glycero-3-phosphoethanolamine (n-C16:0) [periplasm] -> 2-Acyl-sn-glycero-3-phosphoethanolamine (n-C16:0) [cytosol]
   Genes: PP_1700

2. 2-Acyl-sn-glycero-3-phosphoethanolamine (n-C16:1) transporter via facilitated diffusion (periplasm)
   2-Acyl-sn-glycero-3-phosphoethanolamine (n-C16:1) [periplasm] -> 2-Acyl-sn-glycero-3-phosphoethanolamine (n-C16:1) [cytosol]
   Genes: PP_1700

3. 2-Acyl-sn-glycero-3-phosphoethanolamine (n-C18:0) transporter via facilitated diffusion (periplasm)
   2-Acyl-sn-glycero-3-phosphoethanolamine (n-C18:0) [periplasm] -> 2-Acyl-sn-glycero-3-phosphoethanolamine (n-C18:0) [cytosol]
   Genes: PP_1700

4. 2-Acyl-sn-glycero-3-phosphoethanolamine (n-C18:1) transporter via facilitated diffusion (periplasm)
   2-Acyl-sn-glycero-3-phosphoethanolamine (n-C18:1) [periplasm] -> 2-Acyl-sn-glycero-3-phosphoethanolamine (n-C18:1) [cytosol]
   Genes: PP_1700

5. 2-Acyl-sn-glycero-3-phosphoglycerol (n-C16:0) transporter via facilitated diffusion (periplasm)
   2-Acyl-sn-glycero-3-phosphoglycerol (n-C16:0) [periplasm] -> 2-Acyl-sn-glycero-3-phosphoglycerol (n-C16:0) [cytosol]
   Genes: PP_1700

6. 2-Acyl-sn-glycero-3-phosphoglycerol (n-C16:1) transporter via facilitated diffusion (periplasm)
   2-Acyl-sn-glycero-3-phosphoglycerol (n-C16:1) [periplasm] -> 2-Acyl-sn-glycero-3-phosphoglycerol (n-C16:1) [cytosol]
   Genes: PP_1700

7. 2-Acyl-sn-glycero-3-phosphoglycerol (n-C18:0) transporter via facilitated diffusion (periplasm)
   2-Acyl-sn-glycero-3-phosphoglycerol (n-C18:0) [periplasm] -> 2-Acyl-sn-glycero-3-phosphoglycerol (n-C18:0) [cytosol]
   Genes: PP_1700

8. 2-Acyl-sn-glycero-3-phosphoglycerol (n-C18:1) transporter via facilitated diffusion (periplasm)
   2-Acyl-sn-glycero-3-phosphoglycerol (n-C18:1) [periplasm] -> 2-Acyl-sn-glycero-3-phosphoglycerol (n-C18:1) [cytosol]
   Genes: PP_1700

9. 2 ketogluconate transporter
   2-Dehydro-D-gluconate [periplasm] + H+ [periplasm] -> 2-Dehydro-D-gluconate [cytosol] + H+ [cytosol]
   Genes: PP_3377

10. O-Acetyl-L-serine export via facilitated transport
   O-Acetyl-L-serine [cytosol] -> O-Acetyl-L-serine [periplasm]
   Genes: PP_2872

11. Allantoin transport in via proton symport (periplasm)
   Allantoin [periplasm] + H+ [periplasm] <-> Allantoin [cytosol] + H+ [cytosol]
   Genes: PP_4309

12. L-arabinose transport via proton antiport (periplasm)
   L-Arabinose [cytosol] + H+ [periplasm] -> L-Arabinose [periplasm] + H+ [cytosol]
   Genes: PP_2428

13. Arginine/ornithine antiporter (periplasm)
   L-Arginine [periplasm] + Ornithine [cytosol] <-> L-Arginine [cytosol] + Ornithine [periplasm]
   Genes: PP_1002 or PP_1003

14. L lysine transport in via proton symport  periplasm
   L-Arginine [periplasm] + H+ [periplasm] -> L-Arginine [cytosol] + H+ [cytosol]
   Genes: PP_3727

15. Arsenate reversible transport via symport (periplasm)
   Arsenate [periplasm] + H+ [periplasm] -> Arsenate [cytosol] + H+ [cytosol]
   Genes: PP_1373 or PP_4103

16. Benzoate transport in via proton symport (periplasm)
   Benzoate [periplasm] + H+ [periplasm] <-> Benzoate [cytosol] + H+ [cytosol]
   Genes: PP_3165

17. Cob(1)alamin transport via ABC system (periplasm), EC 3.6.3.33
   ATP C10H12N5O13P3 [cytosol] + Cob(I)alamin [periplasm] + H2O [cytosol] -> ADP C10H12N5O10P2 [cytosol] + Cob(I)alamin [cytosol] + H+ [cytosol] + Phosphate [cytosol]
   Genes: (PP_0524 and PP_2416 and PP_2417) or (PP_0524 and PP_4687 and PP_4688)

18. Cadmium (Cd+2) transport out via proton antiport (periplasm)
   Cadmium [cytosol] + H+ [periplasm] + Potassium [periplasm] -> Cadmium [periplasm] + H+ [cytosol] + Potassium [cytosol]
   Genes: PP_0026

19. Choline transport via ABC system (periplasm)
   ATP C10H12N5O13P3 [cytosol] + Choline C5H14NO [periplasm] + H2O [cytosol] -> ADP C10H12N5O10P2 [cytosol] + Choline C5H14NO [cytosol] + H+ [cytosol] + Phosphate [cytosol]
   Genes: (PP_0294 and PP_0295 and PP_0296) or (PP_0868 and PP_0869 and PP_0870) or (PP_0868 and PP_0870 and PP_0871)

20. Creatine transport via proton symport  reversible  periplasm
   Creatine cytosol [periplasm] + H+ [periplasm] <-> Creatine cytosol [cytosol] + H+ [cytosol]
   Genes: PP_3666

21. L-carnitine transport via ABC system (periplasm)
   ATP C10H12N5O13P3 [cytosol] + L-Carnitine [periplasm] + H2O [cytosol] -> ADP C10H12N5O10P2 [cytosol] + L-Carnitine [cytosol] + H+ [cytosol] + Phosphate [cytosol]
   Genes: (PP_0294 and PP_0295 and PP_0304) or (PP_0868 and PP_0869 and PP_0870) or (PP_0868 and PP_0870 and PP_0871)

22. Chromate transport out via proton antiport (cytoplasm to periplasm)
   Chromate [cytosol] + H+ [periplasm] -> Chromate [periplasm] + H+ [cytosol]
   Genes: PP_2556

23. Cytosine transport in via proton symport (periplasm)
   Cytosine [periplasm] + H+ [periplasm] -> Cytosine [cytosol] + H+ [cytosol]
   Genes: PP_3187

24. Cyanate transport via proton symport  periplasm
   Hydrogen cyanide [periplasm] + H+ [periplasm] -> Hydrogen cyanide [cytosol] + H+ [cytosol]
   Genes: PP_0970 or PP_3751

25. Ethanolamine transport in via proton symport
   Ethanolamine [periplasm] + H+ [periplasm] -> Ethanolamine [cytosol] + H+ [cytosol]
   Genes: PP_0544

26. Fatty-acid--CoA ligase (pentanoate / valerate transport via vectoral Co-A coupling)
   ATP C10H12N5O13P3 [cytosol] + CoA [cytosol] + H+ [periplasm] + Pentanoate [periplasm] -> AMP C10H12N5O7P [cytosol] + H+ [cytosol] + Diphosphate [cytosol] + Pentanoyl-CoA [cytosol]
   Genes: PP_2213 or PP_4549 or PP_4550

27. Ferribactin  ABC system  cytoplasm to periplasm
   ATP C10H12N5O13P3 [cytosol] + Ferribactin Pputida KT2440 specific [cytosol] + H2O [cytosol] -> ADP C10H12N5O10P2 [cytosol] + Ferribactin Pputida KT2440 specific [periplasm] + H+ [cytosol] + Phosphate [cytosol]
   Genes: PP_4216

28. Formate transport via proton symport (uptake only, periplasm)
   Formate [periplasm] + H+ [periplasm] -> Formate [cytosol] + H+ [cytosol]
   Genes: PP_1156

29. D-galactarte transport via proton symport, reversible (periplasm)
   D-Galactarate [periplasm] + H+ [periplasm] <-> D-Galactarate [cytosol] + H+ [cytosol]
   Genes: PP_1710 or PP_3600 or PP_4758

30. D-galacturonate transport via proton symport, reversible (periplasm)
   D-Galacturonate [periplasm] + H+ [periplasm] <-> D-Galacturonate [cytosol] + H+ [cytosol]
   Genes: PP_1167 and PP_1168 and PP_1169

31. D-gluconate transport via proton symport, reversible (periplasm)
   D-Gluconate [periplasm] + H+ [periplasm] <-> D-Gluconate [cytosol] + H+ [cytosol]
   Genes: PP_0652 or PP_3417

32. D-glucarate transport via proton symport, reversible (periplasm)
   D-Glucarate [periplasm] + H+ [periplasm] <-> D-Glucarate [cytosol] + H+ [cytosol]
   Genes: PP_1710 or PP_3600 or PP_4758

33. D-glucuronate transport via proton symport, reversible (periplasm)
   D-Glucuronate [periplasm] + H+ [periplasm] <-> D-Glucuronate [cytosol] + H+ [cytosol]
   Genes: PP_1167 and PP_1168 and PP_1169

34. Glutarate reversible transport via symport  periplasm
   Glutarate [periplasm] + H+ [periplasm] <-> Glutarate [cytosol] + H+ [cytosol]
   Genes: PP_1400

35. L-glutamate transport via proton symport, reversible (periplasm)
   L-Glutamate [periplasm] + H+ [periplasm] -> L-Glutamate [cytosol] + H+ [cytosol]
   Genes: PP_0137

36. Na+/glutamate symport (periplasm)
   L-Glutamate [periplasm] + Sodium [periplasm] -> L-Glutamate [cytosol] + Sodium [cytosol]
   Genes: PP_0996

37. Glyceraldehyde facilitated diffusion (periplasm)
   D-Glyceraldehyde [periplasm] <-> D-Glyceraldehyde [cytosol]
   Genes: PP_1076

38. Glycine betaine transport via ABC system (periplasm)
   ATP C10H12N5O13P3 [cytosol] + Glycine betaine [periplasm] + H2O [cytosol] -> ADP C10H12N5O10P2 [cytosol] + Glycine betaine [cytosol] + H+ [cytosol] + Phosphate [cytosol]
   Genes: (PP_0294 and PP_0295 and PP_0296) or (PP_0294 and PP_0295 and PP_1741) or (PP_0868 and PP_0869 and PP_0870) or (PP_0868 and PP_0870 and PP_0871)

39. Glycine betaine transport via proton symport (periplasm)
   Glycine betaine [periplasm] + H+ [periplasm] -> Glycine betaine [cytosol] + H+ [cytosol]
   Genes: PP_2914

40. Betaine transport  sodium symport
   Glycine betaine [periplasm] + Sodium [periplasm] -> Glycine betaine [cytosol] + Sodium [cytosol]
   Genes: PP_0229 or PP_3957 or PP_5061 or PP_5374

41. D-glycerate transport via proton symport, reversible (periplasm)
   H+ [periplasm] + (R)-Glycerate [periplasm] <-> H+ [cytosol] + (R)-Glycerate [cytosol]
   Genes: PP_3600

42. Glycolate transport via proton symport, reversible (periplasm)
   H+ [periplasm] + Glycolate C2H3O3 [periplasm] <-> H+ [cytosol] + Glycolate C2H3O3 [cytosol]
   Genes: PP_4735

43. Glycolate transport via sodium symport (periplasm)
   Glycolate C2H3O3 [periplasm] + Sodium [periplasm] -> Glycolate C2H3O3 [cytosol] + Sodium [cytosol]
   Genes: PP_1743

44. Glycerol transport via channel (periplasm)
   Glycerol [cytosol] <-> Glycerol [periplasm]
   Genes: PP_1076

45. Glycine transport in via proton symport (periplasm)
   Glycine [periplasm] + H+ [periplasm] -> Glycine [cytosol] + H+ [cytosol]
   Genes: PP_4840

46. Glycine transport in via sodium symport (periplasm)
   Glycine [periplasm] + Sodium [periplasm] -> Glycine [cytosol] + Sodium [cytosol]
   Genes: PP_0496

47. Guanine transport in via proton symport (periplasm)
   H+ [periplasm] + Guanine [periplasm] -> H+ [cytosol] + Guanine [cytosol]
   Genes: PP_4284 or PP_4290

48. H2O transport via diffusion (periplasm)
   H2O [periplasm] <-> H2O [cytosol]
   Genes: PP_4282 or PP_s0001

49. L-histidine reversible transport via proton symport (periplasm)
   H+ [periplasm] + L-Histidine [periplasm] <-> H+ [cytosol] + L-Histidine [cytosol]
   Genes: PP_0927 or PP_4492

50. L-homoserineserine efflux via proton symport
   H+ [periplasm] + L-Homoserine [cytosol] -> H+ [cytosol] + L-Homoserine [periplasm]
   Genes: PP_2239

51. Hypoxanthine transport in via proton symport (periplasm)
   H+ [periplasm] + Hypoxanthine [periplasm] -> H+ [cytosol] + Hypoxanthine [cytosol]
   Genes: PP_4284

52. Isocitrate transport in via proton symport
   H+ [periplasm] + Isocitrate [periplasm] <-> H+ [cytosol] + Isocitrate [cytosol]
   Genes: PP_0147 or PP_2057 or PP_2703

53. L-isoleucine reversible transport via proton symport (periplasm)
   H+ [periplasm] + L-Isoleucine [periplasm] <-> H+ [cytosol] + L-Isoleucine [cytosol]
   Genes: PP_4184

54. Lactose transport via proton aniport (periplasm)
   H+ [periplasm] + Lactose C12H22O11 [cytosol] -> H+ [cytosol] + Lactose C12H22O11 [periplasm]
   Genes: PP_2428

55. L-leucine reversible transport via proton symport (periplasm)
   H+ [periplasm] + L-Leucine [periplasm] <-> H+ [cytosol] + L-Leucine [cytosol]
   Genes: PP_4184

56. L-lysine transport via ABC system (periplasm), EC 3.6.3.21
   ATP C10H12N5O13P3 [cytosol] + H2O [cytosol] + L-Lysine [periplasm] -> ADP C10H12N5O10P2 [cytosol] + H+ [cytosol] + L-Lysine [cytosol] + Phosphate [cytosol]
   Genes: (PP_0280 and PP_0281 and PP_0282 and PP_0283) or (PP_3593 and PP_3594 and PP_3595 and PP_3597) or (PP_4483 and PP_4484 and PP_4485 and PP_4486)

57. L-lactate reversible transport via proton symport (periplasm)
   H+ [periplasm] + L-Lactate [periplasm] <-> H+ [cytosol] + L-Lactate [cytosol]
   Genes: PP_4735

58. Malate transport via proton symport (2 H) (periplasm)
   2 H+ [periplasm] + L-Malate [periplasm] -> 2 H+ [cytosol] + L-Malate [cytosol]
   Genes: PP_1188 or PP_2056 or PP_2255

59. Cytosine transport in via proton symport  periplasm
   5-Methylcytosine [periplasm] + H+ [periplasm] -> 5-Methylcytosine [cytosol] + H+ [cytosol]
   Genes: PP_3187

60. Melibiose transport in via antiport (periplasm)
   H+ [periplasm] + Melibiose C12H22O11 [cytosol] -> H+ [cytosol] + Melibiose C12H22O11 [periplasm]
   Genes: PP_2428

61. Methanol reversible transport via diffusion (periplasm)
   Methanol [periplasm] <-> Methanol [cytosol]
   Genes: PP_s0001

62. D-methionine transport via ABC system (periplasm)
   D-Methionine [periplasm] + ATP C10H12N5O13P3 [cytosol] + H2O [cytosol] -> D-Methionine [cytosol] + ADP C10H12N5O10P2 [cytosol] + H+ [cytosol] + Phosphate [cytosol]
   Genes: (PP_0112 and PP_0113 and PP_0114) or (PP_0219 and PP_0220 and PP_0221)

63. L-methionine transport via ABC system (periplasm)
   ATP C10H12N5O13P3 [cytosol] + H2O [cytosol] + L-Methionine [periplasm] -> ADP C10H12N5O10P2 [cytosol] + H+ [cytosol] + L-Methionine [cytosol] + Phosphate [cytosol]
   Genes: (PP_0112 and PP_0113 and PP_0114) or (PP_0219 and PP_0220 and PP_0221) or (PP_1297 and PP_1298 and PP_1299 and PP_1300)

64. S-methylmethionine permease (periplasm)
   H+ [periplasm] + S-Methyl-L-methionine [periplasm] -> H+ [cytosol] + S-Methyl-L-methionine [cytosol]
   Genes: PP_0660

65. Nicotinic acid transport via proton symport  periplasm
   H+ [periplasm] + Nicotinate [periplasm] <-> H+ [cytosol] + Nicotinate [cytosol]
   Genes: PP_3940

66. Sodium transport out via proton antiport (cytoplasm to periplasm)
   H+ [periplasm] + Sodium [cytosol] <-> H+ [cytosol] + Sodium [periplasm]
   Genes: PP_1587 or PP_4974

67. Ammonia transport out via proton antiport
   H+ [periplasm] + Ammonium [cytosol] -> H+ [cytosol] + Ammonium [periplasm]
   Genes: PP_5066

68. Nickel transport out via antiport (periplasm)
   H+ [periplasm] + Potassium [periplasm] + Nickel [cytosol] -> H+ [cytosol] + Potassium [cytosol] + Nickel [periplasm]
   Genes: PP_0026

69. Nitrate transport in via proton symport (periplasm)
   H+ [periplasm] + Nitrate [periplasm] -> H+ [cytosol] + Nitrate [cytosol]
   Genes: PP_2092

70. Orotate transport via proton symport (2 H) (periplasm)
   2 H+ [periplasm] + Orotate C5H3N2O4 [periplasm] -> 2 H+ [cytosol] + Orotate C5H3N2O4 [cytosol]
   Genes: PP_2056 or PP_2255

71. Phosphatidate transport via ABC system (n-C12:0, periplasm)
   ATP C10H12N5O13P3 [cytosol] + H2O [cytosol] + 1,2-didodecanoyl-sn-glycerol 3-phosphate [cytosol] -> ADP C10H12N5O10P2 [cytosol] + H+ [cytosol] + Phosphate [cytosol] + 1,2-didodecanoyl-sn-glycerol 3-phosphate [periplasm]
   Genes: PP_4935

72. Phosphatidate transport via ABC system (n-C16:0, periplasm)
   ATP C10H12N5O13P3 [cytosol] + H2O [cytosol] + 1,2-dihexadecanoyl-sn-glycerol 3-phosphate [cytosol] -> ADP C10H12N5O10P2 [cytosol] + H+ [cytosol] + Phosphate [cytosol] + 1,2-dihexadecanoyl-sn-glycerol 3-phosphate [periplasm]
   Genes: PP_4935

73. Phosphatidate transport via ABC system (n-C16:1, periplasm)
   ATP C10H12N5O13P3 [cytosol] + H2O [cytosol] + 1,2-dihexadec-9-enoyl-sn-glycerol 3-phosphate [cytosol] -> ADP C10H12N5O10P2 [cytosol] + H+ [cytosol] + Phosphate [cytosol] + 1,2-dihexadec-9-enoyl-sn-glycerol 3-phosphate [periplasm]
   Genes: PP_4935

74. Phosphatidate transport via ABC system (n-C18:0, periplasm)
   ATP C10H12N5O13P3 [cytosol] + H2O [cytosol] + 1,2-dioctadecanoyl-sn-glycerol 3-phosphate [cytosol] -> ADP C10H12N5O10P2 [cytosol] + H+ [cytosol] + Phosphate [cytosol] + 1,2-dioctadecanoyl-sn-glycerol 3-phosphate [periplasm]
   Genes: PP_4935

75. Phosphatidate transport via ABC system (n-C18:1, periplasm)
   ATP C10H12N5O13P3 [cytosol] + H2O [cytosol] + 1,2-dioctadec-11-enoyl-sn-glycerol 3-phosphate [cytosol] -> ADP C10H12N5O10P2 [cytosol] + H+ [cytosol] + 1,2-dioctadec-11-enoyl-sn-glycerol 3-phosphate [periplasm] + Phosphate [cytosol]
   Genes: PP_4935

76. Phenylacetic acid transport via sodium symport MSF
   Sodium [periplasm] + Phenylacetic acid [periplasm] <-> Sodium [cytosol] + Phenylacetic acid [cytosol]
   Genes: PP_3272

77. Phosphatidylethanolamine transport via ABC system (n-C12:0, periplasm)
   ATP C10H12N5O13P3 [cytosol] + H2O [cytosol] + Phosphatidylethanolamine (didodecanoyl, n-C12:0) [cytosol] -> ADP C10H12N5O10P2 [cytosol] + H+ [cytosol] + Phosphatidylethanolamine (didodecanoyl, n-C12:0) [periplasm] + Phosphate [cytosol]
   Genes: PP_4935

78. Phosphatidylethanolamine transport via ABC system (n-C14:0, periplasm)
   ATP C10H12N5O13P3 [cytosol] + H2O [cytosol] + Phosphatidylethanolamine (ditetradecanoyl, n-C14:0) [cytosol] -> ADP C10H12N5O10P2 [cytosol] + H+ [cytosol] + Phosphatidylethanolamine (ditetradecanoyl, n-C14:0) [periplasm] + Phosphate [cytosol]
   Genes: PP_4935

79. Phosphatidylethanolamine transport via ABC system (n-C14:1, periplasm)
   ATP C10H12N5O13P3 [cytosol] + H2O [cytosol] + Phosphatidylethanolamine (ditetradec-7-enoyl, n-C14:1) [cytosol] -> ADP C10H12N5O10P2 [cytosol] + H+ [cytosol] + Phosphate [cytosol] + Phosphatidylethanolamine (ditetradec-7-enoyl, n-C14:1) [periplasm]
   Genes: PP_4935

80. Phosphatidylethanolamine transport via ABC system (n-C16:0, periplasm)
   ATP C10H12N5O13P3 [cytosol] + H2O [cytosol] + Phosphatidylethanolamine (dihexadecanoyl, n-C16:0) [cytosol] -> ADP C10H12N5O10P2 [cytosol] + H+ [cytosol] + Phosphate [cytosol] + Phosphatidylethanolamine (dihexadecanoyl, n-C16:0) [periplasm]
   Genes: PP_4935

81. Phosphatidylethanolamine transport via ABC system (n-C16:1, periplasm)
   ATP C10H12N5O13P3 [cytosol] + H2O [cytosol] + Phosphatidylethanolamine (dihexadec-9enoyl, n-C16:1) [cytosol] -> ADP C10H12N5O10P2 [cytosol] + H+ [cytosol] + Phosphate [cytosol] + Phosphatidylethanolamine (dihexadec-9enoyl, n-C16:1) [periplasm]
   Genes: PP_4935

82. Phosphatidylethanolamine transport via ABC system (n-C18:0, periplasm)
   ATP C10H12N5O13P3 [cytosol] + H2O [cytosol] + Phosphatidylethanolamine (dioctadecanoyl, n-C18:0) [cytosol] -> ADP C10H12N5O10P2 [cytosol] + H+ [cytosol] + Phosphate [cytosol] + Phosphatidylethanolamine (dioctadecanoyl, n-C18:0) [periplasm]
   Genes: PP_4935

83. Phosphatidylethanolamine transport via ABC system (n-C18:1, periplasm)
   ATP C10H12N5O13P3 [cytosol] + H2O [cytosol] + Phosphatidylethanolamine (dioctadec-11-enoyl, n-C18:1) [cytosol] -> ADP C10H12N5O10P2 [cytosol] + H+ [cytosol] + Phosphate [cytosol] + Phosphatidylethanolamine (dioctadec-11-enoyl, n-C18:1) [periplasm]
   Genes: PP_4935

84. Phosphatidylglycerol transport via ABC system (n-C12:0, periplasm)
   ATP C10H12N5O13P3 [cytosol] + H2O [cytosol] + Phosphatidylglycerol (didodecanoyl, n-C12:0) [cytosol] -> ADP C10H12N5O10P2 [cytosol] + H+ [cytosol] + Phosphate [cytosol] + Phosphatidylglycerol (didodecanoyl, n-C12:0) [periplasm]
   Genes: PP_4935

85. Phosphatidylglycerol transport via ABC system (n-C14:0, periplasm)
   ATP C10H12N5O13P3 [cytosol] + H2O [cytosol] + Phosphatidylglycerol (ditetradecanoyl, n-C14:0) [cytosol] -> ADP C10H12N5O10P2 [cytosol] + H+ [cytosol] + Phosphate [cytosol] + Phosphatidylglycerol (ditetradecanoyl, n-C14:0) [periplasm]
   Genes: PP_4935

86. Phosphatidylglycerol transport via ABC system (n-C14:1, periplasm)
   ATP C10H12N5O13P3 [cytosol] + H2O [cytosol] + Phosphatidylglycerol (ditetradec-7-enoyl, n-C14:1) [cytosol] -> ADP C10H12N5O10P2 [cytosol] + H+ [cytosol] + Phosphate [cytosol] + Phosphatidylglycerol (ditetradec-7-enoyl, n-C14:1) [periplasm]
   Genes: PP_4935

87. Phosphatidylglycerol transport via ABC system (n-C16:0, periplasm)
   ATP C10H12N5O13P3 [cytosol] + H2O [cytosol] + Phosphatidylglycerol (dihexadecanoyl, n-C16:0) [cytosol] -> ADP C10H12N5O10P2 [cytosol] + H+ [cytosol] + Phosphate [cytosol] + Phosphatidylglycerol (dihexadecanoyl, n-C16:0) [periplasm]
   Genes: PP_4935

88. Phosphatidylglycerol transport via ABC system (n-C16:1, periplasm)
   ATP C10H12N5O13P3 [cytosol] + H2O [cytosol] + Phosphatidylglycerol (dihexadec-9-enoyl, n-C16:1) [cytosol] -> ADP C10H12N5O10P2 [cytosol] + H+ [cytosol] + Phosphate [cytosol] + Phosphatidylglycerol (dihexadec-9-enoyl, n-C16:1) [periplasm]
   Genes: PP_4935

89. Phosphatidylglycerol transport via ABC system (n-C18:0, periplasm)
   ATP C10H12N5O13P3 [cytosol] + H2O [cytosol] + Phosphatidylglycerol (dioctadecanoyl, n-C18:0) [cytosol] -> ADP C10H12N5O10P2 [cytosol] + H+ [cytosol] + Phosphate [cytosol] + Phosphatidylglycerol (dioctadecanoyl, n-C18:0) [periplasm]
   Genes: PP_4935

90. Phosphatidylglycerol transport via ABC system (n-C18:1, periplasm)
   ATP C10H12N5O13P3 [cytosol] + H2O [cytosol] + Phosphatidylglycerol (dioctadec-11-enoyl, n-C18:1) [cytosol] -> ADP C10H12N5O10P2 [cytosol] + H+ [cytosol] + Phosphate [cytosol] + Phosphatidylglycerol (dioctadec-11-enoyl, n-C18:1) [periplasm]
   Genes: PP_4935

91. Phosphatidylglycerophosphate transport via ABC system (n-C12:0, periplasm)
   ATP C10H12N5O13P3 [cytosol] + H2O [cytosol] + Phosphatidylglycerophosphate (didodecanoyl, n-C12:0) [cytosol] -> ADP C10H12N5O10P2 [cytosol] + H+ [cytosol] + Phosphate [cytosol] + Phosphatidylglycerophosphate (didodecanoyl, n-C12:0) [periplasm]
   Genes: PP_4935

92. Phosphatidylglycerophosphate transport via ABC system (n-C14:0, periplasm)
   ATP C10H12N5O13P3 [cytosol] + H2O [cytosol] + Phosphatidylglycerophosphate (ditetradecanoyl, n-C14:0) [cytosol] -> ADP C10H12N5O10P2 [cytosol] + H+ [cytosol] + Phosphate [cytosol] + Phosphatidylglycerophosphate (ditetradecanoyl, n-C14:0) [periplasm]
   Genes: PP_4935

93. Phosphatidylglycerophosphate transport via ABC system (n-C14:1, periplasm)
   ATP C10H12N5O13P3 [cytosol] + H2O [cytosol] + Phosphatidylglycerophosphate (ditetradec-7-enoyl, n-C14:1) [cytosol] -> ADP C10H12N5O10P2 [cytosol] + H+ [cytosol] + Phosphate [cytosol] + Phosphatidylglycerophosphate (ditetradec-7-enoyl, n-C14:1) [periplasm]
   Genes: PP_4935

94. Phosphatidylglycerophosphate transport via ABC system (n-C16:0, periplasm)
   ATP C10H12N5O13P3 [cytosol] + H2O [cytosol] + Phosphatidylglycerophosphate (dihexadecanoyl, n-C16:0) [cytosol] -> ADP C10H12N5O10P2 [cytosol] + H+ [cytosol] + Phosphate [cytosol] + Phosphatidylglycerophosphate (dihexadecanoyl, n-C16:0) [periplasm]
   Genes: PP_4935

95. Phosphatidylglycerophosphate transport via ABC system (n-C16:1, periplasm)
   ATP C10H12N5O13P3 [cytosol] + H2O [cytosol] + Phosphatidylglycerophosphate (dihexadec-9-enoyl, n-C16:1) [cytosol] -> ADP C10H12N5O10P2 [cytosol] + H+ [cytosol] + Phosphate [cytosol] + Phosphatidylglycerophosphate (dihexadec-9-enoyl, n-C16:1) [periplasm]
   Genes: PP_4935

96. Phosphatidylglycerophosphate transport via ABC system (n-C18:0, periplasm)
   ATP C10H12N5O13P3 [cytosol] + H2O [cytosol] + Phosphatidylglycerophosphate (dioctadecanoyl, n-C18:0) [cytosol] -> ADP C10H12N5O10P2 [cytosol] + H+ [cytosol] + Phosphate [cytosol] + Phosphatidylglycerophosphate (dioctadecanoyl, n-C18:0) [periplasm]
   Genes: PP_4935

97. Phosphatidylglycerophosphate transport via ABC system (n-C18:1, periplasm)
   ATP C10H12N5O13P3 [cytosol] + H2O [cytosol] + Phosphatidylglycerophosphate (dioctadec-11-enoyl, n-C18:1) [cytosol] -> ADP C10H12N5O10P2 [cytosol] + H+ [cytosol] + Phosphate [cytosol] + Phosphatidylglycerophosphate (dioctadec-11-enoyl, n-C18:1) [periplasm]
   Genes: PP_4935

98. L-phenylalanine reversible transport via proton symport (periplasm)
   H+ [periplasm] + L-Phenylalanine [periplasm] <-> H+ [cytosol] + L-Phenylalanine [cytosol]
   Genes: PP_0927 or PP_4492 or PP_4495

99. Phosphate transport in via three Na+ symporter (periplasm)
   3 Sodium [periplasm] + Phosphate [periplasm] -> 3 Sodium [cytosol] + Phosphate [cytosol]
   Genes: PP_0145 Closed in the default model.

100. Pantothenate sodium symporter (periplasm)
   Sodium [periplasm] + (R)-Pantothenate [periplasm] -> Sodium [cytosol] + (R)-Pantothenate [cytosol]
   Genes: PP_4524

101. L-proline reversible transport via proton symport (periplasm)
   H+ [periplasm] + L-Proline [periplasm] -> H+ [cytosol] + L-Proline [cytosol]
   Genes: PP_1059 or PP_2914 or PP_5031

102. Na+/Proline-L symporter (periplasm)
   Sodium [periplasm] + L-Proline [periplasm] -> Sodium [cytosol] + L-Proline [cytosol]
   Genes: PP_4946

103. Putrescine transport in via proton symport
   H+ [periplasm] + Putrescine [periplasm] -> H+ [cytosol] + Putrescine [cytosol]
   Genes: PP_1229 or PP_2586 or PP_2802

104. Quinateproton symport transport
   H+ [periplasm] + Quinate [periplasm] <-> H+ [cytosol] + Quinate [cytosol]
   Genes: PP_2553

105. L-serine reversible transport via proton symport (periplasm)
   H+ [periplasm] + L-Serine [periplasm] <-> H+ [cytosol] + L-Serine [cytosol]
   Genes: PP_3589

106. L-serine via sodium symport (periplasm)
   Sodium [periplasm] + L-Serine [periplasm] -> Sodium [cytosol] + L-Serine [cytosol]
   Genes: PP_2443

107. Shikimate transport in via proton symport (periplasm)
   H+ [periplasm] + Shikimate [periplasm] -> H+ [cytosol] + Shikimate [cytosol]
   Genes: PP_2553

108. Sulfate transport via sodium symport
   Sodium [periplasm] + Sulfate [periplasm] -> Sodium [cytosol] + Sulfate [cytosol]
   Genes: PP_3931

109. Succinate transport via proton symport (2 H) (periplasm)
   2 H+ [periplasm] + Succinate [periplasm] -> 2 H+ [cytosol] + Succinate [cytosol]
   Genes: PP_1188 or PP_2056 or PP_2255

110. Thiol:disulfide reductase (DsbC)
   Protein disulfide isomerase II (oxidized) [periplasm] + Fused thiol:disulfide interchange protein (reduced) [cytosol] -> Protein disulfide isomerase II (reduced) [periplasm] + Fused thiol:disulfide interchange protein (oxidized) [cytosol]
   Genes: (PP_0561 and PP_1469) or (PP_1469 and PP_4235)

111. Thiol:disulfide reductase (DsbG)
   Fused thiol:disulfide interchange protein (reduced) [cytosol] + Periplasmic disulfide isomerase/thiol-disulphide oxidase (oxidized) [periplasm] -> Fused thiol:disulfide interchange protein (oxidized) [cytosol] + Periplasmic disulfide isomerase/thiol-disulphide oxidase (reduced) [periplasm]
   Genes: (PP_0561 and PP_4237) or (PP_4235 and PP_4237)

112. Thymine transport out via proton antiport  periplasm
   H+ [periplasm] + Thymine C5H6N2O2 [periplasm] -> H+ [cytosol] + Thymine C5H6N2O2 [cytosol]
   Genes: PP_4035

113. L-tryptophan reversible transport via proton symport (periplasm)
   H+ [periplasm] + L-Tryptophan [periplasm] <-> H+ [cytosol] + L-Tryptophan [cytosol]
   Genes: PP_0927 or PP_4492

114. L-tyrosine reversible transport via proton symport (periplasm)
   H+ [periplasm] + L-Tyrosine [periplasm] <-> H+ [cytosol] + L-Tyrosine [cytosol]
   Genes: PP_0927 or PP_4492 or PP_4495

115. UHBZ1t LPAREN pp RPAREN
   4-Hydroxybenzoate [periplasm] + H+ [periplasm] <-> 4-Hydroxybenzoate [cytosol] + H+ [cytosol]
   Genes: PP_1376

116. Uracil transport in via proton symport (periplasm)
   H+ [periplasm] + Uracil [periplasm] -> H+ [cytosol] + Uracil [cytosol]
   Genes: PP_0745 or PP_3992 or PP_4290 or PP_4643

117. Urea reversible transport via proton symport  2 H
   2 H+ [periplasm] + Urea CH4N2O [periplasm] -> 2 H+ [cytosol] + Urea CH4N2O [cytosol]
   Genes: PP_4302

118. Urea transport via facilitate diffusion (periplasm)
   Urea CH4N2O [periplasm] <-> Urea CH4N2O [cytosol]
   Genes: PP_1076

119. Uridine transport in via proton symport (periplasm)
   H+ [periplasm] + Uridine [periplasm] <-> H+ [cytosol] + Uridine [cytosol]

120. L-valine reversible transport via proton symport (periplasm)
   H+ [periplasm] + L-Valine [periplasm] <-> H+ [cytosol] + L-Valine [cytosol]
   Genes: PP_4184

121. Vanillateproton symport transport
   H+ [periplasm] + Vanillate [periplasm] <-> H+ [cytosol] + Vanillate [cytosol]
   Genes: PP_3740

122. Vanillinproton symport transport
   H+ [periplasm] + Vanillin [periplasm] <-> H+ [cytosol] + Vanillin [cytosol]
   Genes: PP_3740

123. Xanthine transport in via proton symport (periplasm)
   H+ [periplasm] + Xanthine [periplasm] -> H+ [cytosol] + Xanthine [cytosol]
   Genes: PP_0745 or PP_3992 or PP_4290 or PP_4643

124. Zinc transport out via antiport (periplasm)
   H+ [periplasm] + Potassium [periplasm] + Zinc [cytosol] -> H+ [cytosol] + Potassium [cytosol] + Zinc [periplasm]
   Genes: PP_0026

125. 6 Hydroxy Nicotinic acid transport via proton symport  periplasm
   6-Hydroxynicotinate [periplasm] + H+ [periplasm] <-> 6-Hydroxynicotinate [cytosol] + H+ [cytosol]
   Genes: PP_3940

126. 4-aminobutyrate transport in via proton symport (periplasm)
   4-Aminobutanoate [periplasm] + H+ [periplasm] -> 4-Aminobutanoate [cytosol] + H+ [cytosol]
   Genes: PP_2543 or PP_2911 or PP_4106 or PP_4756

127. Acetoacetate transport via proton symport  (periplasm)
   Acetoacetate [periplasm] + H+ [periplasm] <-> Acetoacetate [cytosol] + H+ [cytosol]
   Genes: PP_3124

128. Acetate reversible transport via proton symport (periplasm)
   Acetate [periplasm] + H+ [periplasm] <-> Acetate [cytosol] + H+ [cytosol]

129. Na+/Acetate symport (periplasm)
   Acetate [periplasm] + Sodium [periplasm] -> Acetate [cytosol] + Sodium [cytosol]
   Genes: PP_1743

130. Adenine transport via proton symport (reversible) (periplasm)
   Adenine [periplasm] + H+ [periplasm] <-> Adenine [cytosol] + H+ [cytosol]
   Genes: PP_4653

131. AEP transport via ABC system periplasm
   2-Aminoethylphosphonate [periplasm] + ATP C10H12N5O13P3 [cytosol] + H2O [cytosol] -> 2-Aminoethylphosphonate [cytosol] + ADP C10H12N5O10P2 [cytosol] + H+ [cytosol] + Phosphate [cytosol]
   Genes: (PP_5135 and PP_5136 and PP_5137) or (PP_0824 and PP_0825 and PP_0826 and PP_0827)

132. 2-oxoglutarate reversible transport via symport (periplasm)
   2-Oxoglutarate [periplasm] + H+ [periplasm] <-> 2-Oxoglutarate [cytosol] + H+ [cytosol]
   Genes: PP_1400

133. L-alanine transport in via proton symport (periplasm)
   L-Alanine [periplasm] + H+ [periplasm] -> L-Alanine [cytosol] + H+ [cytosol]
   Genes: PP_4840

134. L-alanine transport in via sodium symport (periplasm)
   L-Alanine [periplasm] + Sodium [periplasm] -> L-Alanine [cytosol] + Sodium [cytosol]
   Genes: PP_0496

135. L-aspartate transport in via proton symport (periplasm)
   L-Aspartate [periplasm] + H+ [periplasm] -> L-Aspartate [cytosol] + H+ [cytosol]
   Genes: PP_0137

136. Beta-alanine transport in via proton symport (periplasm)
   Beta-Alanine [periplasm] + H+ [periplasm] -> Beta-Alanine [cytosol] + H+ [cytosol]
   Genes: PP_0284 or PP_4840

137. Transport of (r)-3-hydroxybutanoate [extraorganism-cytosol](passive)
   (R)-3-Hydroxybutanoate [periplasm] + H+ [periplasm] -> (R)-3-Hydroxybutanoate [cytosol] + H+ [cytosol]
   Genes: PP_3074

138. Biliverdin transport via diffusion  periplasm to cytoplasm
   Biliverdin cytosol [periplasm] <-> Biliverdin cytosol [cytosol]

139. Choline  sodium cotransport
   Choline C5H14NO [periplasm] + Sodium [periplasm] -> Choline C5H14NO [cytosol] + Sodium [cytosol]
   Genes: PP_0229 or PP_3957 or PP_5061 or PP_5374

140. Citrate proton symport periplasm
   Citrate [periplasm] + H+ [periplasm] <-> Citrate [cytosol] + H+ [cytosol]
   Genes: PP_0147 or PP_2057 or PP_2703

141. CO2 transporter via diffusion (periplasm)
   CO2 [periplasm] <-> CO2 [cytosol]
   Genes: PP_s0001

142. Cobalt transport out via proton antiporter (periplasm)
   Co2+ [cytosol] + H+ [periplasm] + Potassium [periplasm] -> Co2+ [periplasm] + H+ [cytosol] + Potassium [cytosol]
   Genes: PP_0026

143. Co transport via diffusion (periplasm to cytosol)
   Carbon monoxide [periplasm] <-> Carbon monoxide [cytosol]
   Genes: PP_s0001

144. D-alanine transport in via proton symport (periplasm)
   D-Alanine [periplasm] + H+ [periplasm] -> D-Alanine [cytosol] + H+ [cytosol]
   Genes: PP_4840

145. D-serine transport in via proton symport (periplasm)
   H+ [periplasm] + D-Serine [periplasm] -> H+ [cytosol] + D-Serine [cytosol]
   Genes: PP_4840

146. D-lactate transport via proton symport (periplasm)
   H+ [periplasm] + D-Lactate [periplasm] <-> H+ [cytosol] + D-Lactate [cytosol]
   Genes: PP_4735

147. 3OXOADPt LPAREN pp RPAREN
   3-Oxoadipate [periplasm] + H+ [periplasm] <-> 3-Oxoadipate [cytosol] + H+ [cytosol]
   Genes: PP_1378

148. 3,4DHBZ1t LPAREN pp RPAREN
   3,4-Dihydroxybenzoate [periplasm] + H+ [periplasm] <-> 3,4-Dihydroxybenzoate [cytosol] + H+ [cytosol]
   Genes: PP_1376

149. L-cysteine uptake via ABC system (periplasm), EC 3.6.3.21
   ATP C10H12N5O13P3 [cytosol] + L-Cysteine [periplasm] + H2O [cytosol] -> ADP C10H12N5O10P2 [cytosol] + L-Cysteine [cytosol] + H+ [cytosol] + Phosphate [cytosol]
   Genes: PP_0225 and PP_0226 and PP_0227

150. L-cysteine export via facilitated transport
   L-Cysteine [cytosol] -> L-Cysteine [periplasm]
   Genes: PP_2872

151. L-threonine efflux transport via proton antiport (periplasm)
   H+ [periplasm] + L-Threonine [cytosol] -> H+ [cytosol] + L-Threonine [periplasm]
   Genes: PP_2239

152. L-threonine  via sodium symport (periplasm)
   Sodium [periplasm] + L-Threonine [periplasm] -> Sodium [cytosol] + L-Threonine [cytosol]
   Genes: PP_2443

Genes: PP_1700, PP_3377, PP_2872, PP_4309, PP_2428, PP_1002, PP_1003, PP_3727, PP_1373, PP_4103, PP_3165, PP_0524, PP_2416, PP_2417, PP_4687, PP_4688, PP_0026, PP_0294, PP_0295, PP_0296, PP_0868, PP_0869, PP_0870, PP_0871, PP_3666, PP_0304, PP_2556, PP_3187, PP_0970, PP_3751, PP_0225, PP_0226, PP_0227, PP_0544, PP_2213, PP_4549, PP_4550, PP_4216, PP_1156, PP_1710, PP_3600, PP_4758, PP_1167, PP_1168, PP_1169, PP_0652, PP_3417, PP_1400, PP_0137, PP_0996, PP_1076, PP_1741, PP_2914, PP_0229, PP_3957, PP_5061, PP_5374, PP_4735, PP_1743, PP_4840, PP_0496, PP_4284, PP_4290, PP_4282, PP_s0001, PP_0927, PP_4492, PP_2239, PP_0147, PP_2057, PP_2703, PP_4184, PP_0280, PP_0281, PP_0282, PP_0283, PP_3593, PP_3594, PP_3595, PP_3597, PP_4483, PP_4484, PP_4485, PP_4486, PP_1188, PP_2056, PP_2255, PP_0112, PP_0113, PP_0114, PP_0219, PP_0220, PP_0221, PP_1297, PP_1298, PP_1299, PP_1300, PP_0660, PP_3940, PP_1587, PP_4974, PP_5066, PP_2092, PP_4935, PP_3272, PP_4495, PP_0145, PP_4524, PP_1059, PP_5031, PP_4946, PP_1229, PP_2586, PP_2802, PP_2553, PP_3589, PP_2443, PP_3931, PP_0561, PP_1469, PP_4235, PP_4237, PP_4035, PP_1376, PP_0745, PP_3992, PP_4643, PP_4302, PP_3740, PP_2543, PP_2911, PP_4106, PP_4756, PP_3124, PP_4653, PP_5135, PP_5136, PP_5137, PP_0824, PP_0825, PP_0826, PP_0827, PP_0284, PP_3074, PP_1378